gapfilled_cpd15500_c0 (C-CoMP-STC/GEM-mit1002): genome-scale metabolic model of an organism or community that the file does not name
File gapfilled_cpd15500_c0.xml in the GitHub repository C-CoMP-STC/GEM-mit1002.
kbase_compartment_data_c0: {'pH': 7, 'potential': 0, 'compartmentIndex': '0'}
kbase_compartment_data_e0: {'pH': 7, 'potential': 0, 'compartmentIndex': '0'}

The model has 2601 reactions, 1244 metabolites and 841 genes. Metabolites by compartment: cytosol 1182, extracellular 62.
The model file names no subsystems; reactions are grouped by the subsystem or pathway that their identifiers have in BiGG, VMH, KEGG or MetaCyc, so a group may be only a fragment of its pathway.

Subsystems (reactions, genes):
- Exchange and demand reactions: 1299, 0
- Reactions with no subsystem: 319, 235
- Purine metabolism: 79, 54
- Transport: 74, 88
- Pyrimidine metabolism: 71, 32
- Fatty acid biosynthesis: 35, 18
- Arginine and proline metabolism: 29, 31
- Alanine, aspartate and glutamate metabolism: 26, 28
- Glycine, serine and threonine metabolism: 25, 33
- Valine, leucine and isoleucine degradation: 23, 19
- Glycolysis / Gluconeogenesis: 23, 27
- Pentose phosphate pathway: 21, 14
- Phenylalanine, tyrosine and tryptophan biosynthesis: 20, 17
- Porphyrin and chlorophyll metabolism: 19, 18
- Histidine metabolism: 18, 14
- Folate biosynthesis: 17, 18
- Cysteine and methionine metabolism: 17, 20
- Ubiquinone and other terpenoid-quinone biosynthesis: 16, 12
- Pantothenate and CoA biosynthesis: 15, 12
- Pentose and glucuronate interconversions: 15, 9
- Fatty acid elongation: 15, 11
- Valine, leucine and isoleucine biosynthesis: 15, 10
- Galactose metabolism: 15, 6
- Fructose and mannose metabolism: 14, 5
- Glyoxylate and dicarboxylate metabolism: 14, 15
- Lipopolysaccharide biosynthesis: 13, 13
- Pyruvate metabolism: 13, 16
- Citrate cycle (TCA cycle): 12, 12
- Nicotinate and nicotinamide metabolism: 12, 15
- Fatty Acid Degradation: 12, 17
- Lysine biosynthesis: 12, 10
- Phenylalanine metabolism: 11, 16
- Terpenoid backbone biosynthesis: 11, 9
- Propanoate metabolism: 11, 14
- Amino sugar and nucleotide sugar metabolism: 11, 9
- Lysine degradation: 10, 2
- biotin biosynthesis I: 10, 7
- Starch and sucrose metabolism: 9, 7
- Riboflavin metabolism: 9, 6
- One carbon pool by folate: 9, 9
- Butanoate metabolism: 9, 7
- Vitamin B6 metabolism: 8, 8
- Benzoate degradation: 8, 6
- Peptidoglycan biosynthesis: 7, 6
- Methane metabolism: 7, 5
- Thiamine metabolism: 7, 4
- Biotin metabolism: 7, 5
- Glutathione metabolism: 6, 17
- Streptomycin biosynthesis: 6, 7
- Nitrogen metabolism: 6, 5
- molybdenum cofactor biosynthesis: 6, 5
- beta-Alanine metabolism: 5, 4
- Tryptophan metabolism: 5, 3
- Glycerophospholipid metabolism: 5, 3
- Glycerolipid metabolism: 5, 8
- Tyrosine metabolism: 4, 2
- Carbon fixation in photosynthetic organisms: 4, 3
- superpathway of chorismate metabolism: 4, 5
- Inositol phosphate metabolism: 3, 1
- D-Alanine metabolism: 3, 3
- Sulfur metabolism: 3, 7
- Synthesis and degradation of ketone bodies: 3, 4
- Naphthalene degradation: 3, 0
- 2-methylcitrate cycle II: 3, 0
- glycerol-3-phosphate to cytochrome bo oxidase electron transfer: 2, 1
- Taurine and hypotaurine metabolism: 2, 2
- Aminobenzoate degradation: 2, 4
- Carbon fixation pathways in prokaryotes: 2, 3
- Geraniol degradation: 2, 2
- D-Glutamine and D-glutamate metabolism: 2, 2
- adenosylcobalamin biosynthesis II (aerobic): 2, 2
- aerobic respiration I (cytochrome c): 2, 8
- long-chain fatty acid activation: 2, 7
- thiazole biosynthesis II (aerobic bacteria): 2, 2
- bis(guanylyl molybdenum cofactor) biosynthesis: 2, 1
- L-histidine degradation II: 2, 0
- catechol degradation to beta-ketoadipate: 2, 0
- Biosynthesis of siderophore group nonribosomal peptides: 1, 2
- superpathway of (Kdo)2-lipid A biosynthesis: 1, 1
- (aminomethyl)phosphonate degradation: 1, 1
- 2-deoxy-D-glucose 6-phosphate degradation: 1, 2
- sporopollenin precursors biosynthesis: 1, 1
- Cyanoamino acid metabolism: 1, 4
- L-lysine biosynthesis I: 1, 1
- glycerol degradation I: 1, 1
- superpathway of phospholipid biosynthesis I (bacteria): 1, 1
- 1,3-propanediol biosynthesis (engineered): 1, 1
- superoxide radicals degradation: 1, 2
- Aminoacyl-tRNA biosynthesis: 1, 1
- rubber biosynthesis: 1, 1
- glycerol degradation V: 1, 1
- formaldehyde oxidation II (glutathione-dependent): 1, 1
- heterolactic fermentation: 1, 1
- ATP biosynthesis: 1, 9
- superpathway of methylglyoxal degradation: 1, 3
- Biosynthesis of unsaturated fatty acids: 1, 1
- ophiobolin F biosynthesis: 1, 1
- enterobacterial common antigen biosynthesis: 1, 1
- phenylmercury acetate degradation: 1, 1
- L-valine degradation I: 1, 1
- Styrene degradation: 1, 1
- superpathway of histidine, purine, and pyrimidine biosynthesis: 1, 1
- 9-decynoate biosynthesis: 1, 1
- sedoheptulose bisphosphate bypass: 1, 1
- pentose phosphate pathway (oxidative branch) I: 1, 1
- beta-alanine biosynthesis II: 1, 1
- superpathway of fucose and rhamnose degradation: 1, 1
- thiamine diphosphate biosynthesis I (E. coli): 1, 1
- cytidylyl molybdenum cofactor biosynthesis: 1, 1
- prenylated FMNH2 biosynthesis: 1, 1
- biotin biosynthesis II: 1, 1
- thiazole biosynthesis I (facultative anaerobic bacteria): 1, 1
- guanylyl molybdenum cofactor biosynthesis: 1, 1
- pyruvate fermentation to acetate and lactate I: 1, 3
- methylerythritol phosphate pathway I: 1, 1
- lipoate biosynthesis and incorporation III (Bacillus): 1, 1
- glycogen degradation I: 1, 1
- L-lysine degradation VII: 1, 0
- Tropane, piperidine and pyridine alkaloid biosynthesis: 1, 0
- Toluene degradation: 1, 0
- pyrimidine deoxyribonucleosides degradation: 1, 0
- superpathway of L-arginine, putrescine, and 4-aminobutanoate degradation: 1, 0
- alginate degradation: 1, 0
- pyruvate fermentation to propanoate I: 1, 0
- superpathway of pentose and pentitol degradation: 1, 0
- mixed acid fermentation: 1, 0

Biomass reaction GramNegativeBiomass: 0.031 DNA + 0.563 Protein + 0.21 mRNA + 0.00280458 CoA + 0.00280458 ACP + 0.00280458 NAD + 0.00280458 NADP + 0.00280458 K+ + 0.00280458 Mg + 0.00280458 fe3 + 0.00280458 Ca2+ + 0.00280458 Cl- + 0.00280458 Co2+ + 0.00280458 Cu2+ + 0.00280458 FAD + 0.00280458 Fe2+ + 0.00280458 Mn2+ + 0.00280458 Sulfate + 0.00280458 Zn2+ + 0.00280458 Pyridoxal phosphate + 0.00280458 Riboflavin + 0.00280458 S-Adenosyl-L-methionine + 0.00280458 10-Formyltetrahydrofolate + 0.00280458 Tetrahydrofolate + 0.00280458 5-Methyltetrahydrofolate + 0.00280458 GSH + 0.00280458 Heme + 0.00280458 Siroheme + 0.00280458 Spermidine + 0.00280458 Putrescine + 0.00280458 TPP + 0.00280458 Ubiquinone-8 + 0.00280458 2-Demethylmenaquinone 8 + 0.00280458 Menaquinone 8 + 0.00280458 Calomide + 0.00280458 BIOT + 0.00280458 UDP-N-acetylglucosamine + 0.00280458 FMN + 0.0311018 Stearoylcardiolipin (B. subtilis) + 0.0311018 Phosphatidylglycerol dioctadecanoyl + 0.0311018 phosphatidylethanolamine dioctadecanoyl + 0.0250024 core oligosaccharide lipid A + 0.0250024 Bactoprenyl diphosphate + 0.0250024 Peptidoglycan polymer (n subunits) + 40 ATP + 40 H2O => 0.00280458 apo-ACP + 39.9972 Phosphate + 0.00280458 Dimethylbenzimidazole + 0.00280458 Cobinamide + 0.0250024 Peptidoglycan polymer (n-1 subunits) + 40 ADP + 40 H+ + Biomass